Pathway: Metabolic pathways - Blochmannia endosymbiont of Camponotus (Colobopsis) obliquus 757 (part 1 of 3)
KEGG pathway ben01100
Organism: Blochmannia endosymbiont of Camponotus (Colobopsis) obliquus 757 (Prokaryotes > Bacteria > Enterobacteria > Blochmanniella)
Genes are placed on KEGG's reference pathway by orthology. The organism may not use every step.
Class: Pathway map

Fatty acid biosynthesis, elongation (module M00083, complete in this genome):
1) Acetyl-[acyl-carrier protein] + Malonyl-[acyl-carrier protein] <=> Acetoacetyl-[acp]. Acetyl-[acyl-carrier protein] + Malonyl-[acyl-carrier protein] <=> Acetoacetyl-[acp] + CO2 + Acyl-carrier protein (R04355, EC 2.3.1.41). Catalysed by 3-oxoacyl-[acyl-carrier-protein] synthase I: fabB (BOBLI757_503).
2) Acetoacetyl-[acp] <=> (3R)-3-Hydroxybutanoyl-[acyl-carrier protein]. (3R)-3-Hydroxybutanoyl-[acyl-carrier protein] + NADP+ <=> Acetoacetyl-[acp] + NADPH + H+ (R04533, EC 1.1.1.100). Catalysed by 3-oxoacyl-[acyl-carrier protein] reductase: fabG (BOBLI757_407).
3) (3R)-3-Hydroxybutanoyl-[acyl-carrier protein] <=> But-2-enoyl-[acyl-carrier protein]. (3R)-3-Hydroxybutanoyl-[acyl-carrier protein] <=> But-2-enoyl-[acyl-carrier protein] + H2O (R04428, EC 4.2.1.59). Catalysed by 3-hydroxyacyl-[acyl-carrier protein] dehydratase / trans-2-decenoyl-[acyl-carrier protein] isomerase: fabA (BOBLI757_421); 3-hydroxyacyl-[acyl-carrier-protein] dehydratase: fabZ (BOBLI757_284).
4) But-2-enoyl-[acyl-carrier protein] <=> Butyryl-[acp]. Butyryl-[acp] + NAD+ <=> But-2-enoyl-[acyl-carrier protein] + NADH + H+ (R04429, EC 1.3.1.9). Catalysed by enoyl-[acyl-carrier protein] reductase I: fabI (BOBLI757_422). Alternatively: Butyryl-[acp] + NADP+ <=> But-2-enoyl-[acyl-carrier protein] + NADPH + H+ (R04430, EC 1.3.1.10). Catalysed by enoyl-[acyl-carrier protein] reductase I: fabI.
5) Butyryl-[acp] + Malonyl-[acyl-carrier protein] <=> 3-Oxohexanoyl-[acp]. Butyryl-[acp] + Malonyl-[acyl-carrier protein] <=> 3-Oxohexanoyl-[acp] + CO2 + Acyl-carrier protein (R04952, EC 2.3.1.41). Catalysed by 3-oxoacyl-[acyl-carrier-protein] synthase I: fabB.
6) 3-Oxohexanoyl-[acp] <=> (3R)-3-Hydroxyhexanoyl-[acyl-carrier protein]. (3R)-3-Hydroxyhexanoyl-[acyl-carrier protein] + NADP+ <=> 3-Oxohexanoyl-[acp] + NADPH + H+ (R04953, EC 1.1.1.100). Catalysed by 3-oxoacyl-[acyl-carrier protein] reductase: fabG.
7) (3R)-3-Hydroxyhexanoyl-[acyl-carrier protein] <=> trans-Hex-2-enoyl-[acp]. (3R)-3-Hydroxyhexanoyl-[acyl-carrier protein] <=> trans-Hex-2-enoyl-[acp] + H2O (R04954, EC 4.2.1.59). Catalysed by 3-hydroxyacyl-[acyl-carrier protein] dehydratase / trans-2-decenoyl-[acyl-carrier protein] isomerase: fabA; 3-hydroxyacyl-[acyl-carrier-protein] dehydratase: fabZ.
8) trans-Hex-2-enoyl-[acp] <=> Hexanoyl-[acp]. Hexanoyl-[acp] + NAD+ <=> trans-Hex-2-enoyl-[acp] + NADH + H+ (R04955, EC 1.3.1.9). Catalysed by enoyl-[acyl-carrier protein] reductase I: fabI. Alternatively: Hexanoyl-[acp] + NADP+ <=> trans-Hex-2-enoyl-[acp] + NADPH + H+ (R04956, EC 1.3.1.10). Catalysed by enoyl-[acyl-carrier protein] reductase I: fabI.
9) Hexanoyl-[acp] + Malonyl-[acyl-carrier protein] <=> 3-Oxooctanoyl-[acp]. Hexanoyl-[acp] + Malonyl-[acyl-carrier protein] <=> 3-Oxooctanoyl-[acp] + CO2 + Acyl-carrier protein (R04957, EC 2.3.1.41). Catalysed by 3-oxoacyl-[acyl-carrier-protein] synthase I: fabB.
10) 3-Oxooctanoyl-[acp] <=> (3R)-3-Hydroxyoctanoyl-[acyl-carrier protein]. (3R)-3-Hydroxyoctanoyl-[acyl-carrier protein] + NADP+ <=> 3-Oxooctanoyl-[acp] + NADPH + H+ (R04536, EC 1.1.1.100). Catalysed by 3-oxoacyl-[acyl-carrier protein] reductase: fabG.
11) (3R)-3-Hydroxyoctanoyl-[acyl-carrier protein] <=> trans-Oct-2-enoyl-[acp]. (3R)-3-Hydroxyoctanoyl-[acyl-carrier protein] <=> trans-Oct-2-enoyl-[acp] + H2O (R04537, EC 4.2.1.59). Catalysed by 3-hydroxyacyl-[acyl-carrier protein] dehydratase / trans-2-decenoyl-[acyl-carrier protein] isomerase: fabA; 3-hydroxyacyl-[acyl-carrier-protein] dehydratase: fabZ.
12) trans-Oct-2-enoyl-[acp] <=> Octanoyl-[acp]. Octanoyl-[acp] + NAD+ <=> trans-Oct-2-enoyl-[acp] + NADH + H+ (R04958, EC 1.3.1.9). Catalysed by enoyl-[acyl-carrier protein] reductase I: fabI. Alternatively: Octanoyl-[acp] + NADP+ <=> trans-Oct-2-enoyl-[acp] + NADPH + H+ (R04959, EC 1.3.1.10). Catalysed by enoyl-[acyl-carrier protein] reductase I: fabI.
13) Octanoyl-[acp] + Malonyl-[acyl-carrier protein] <=> 3-Oxodecanoyl-[acp]. Octanoyl-[acp] + Malonyl-[acyl-carrier protein] <=> 3-Oxodecanoyl-[acp] + CO2 + Acyl-carrier protein (R04960, EC 2.3.1.41). Catalysed by 3-oxoacyl-[acyl-carrier-protein] synthase I: fabB.
14) 3-Oxodecanoyl-[acp] <=> (3R)-3-Hydroxydecanoyl-[acyl-carrier protein]. (3R)-3-Hydroxydecanoyl-[acyl-carrier protein] + NADP+ <=> 3-Oxodecanoyl-[acp] + NADPH (R04534, EC 1.1.1.100). Catalysed by 3-oxoacyl-[acyl-carrier protein] reductase: fabG.
15) (3R)-3-Hydroxydecanoyl-[acyl-carrier protein] <=> trans-Dec-2-enoyl-[acp]. (3R)-3-Hydroxydecanoyl-[acyl-carrier protein] <=> trans-Dec-2-enoyl-[acp] + H2O (R04535, EC 4.2.1.59). Catalysed by 3-hydroxyacyl-[acyl-carrier protein] dehydratase / trans-2-decenoyl-[acyl-carrier protein] isomerase: fabA; 3-hydroxyacyl-[acyl-carrier-protein] dehydratase: fabZ.
16) trans-Dec-2-enoyl-[acp] <=> Decanoyl-[acp]. Decanoyl-[acp] + NAD+ <=> trans-Dec-2-enoyl-[acp] + NADH + H+ (R04961, EC 1.3.1.9). Catalysed by enoyl-[acyl-carrier protein] reductase I: fabI. Alternatively: Decanoyl-[acp] + NADP+ <=> trans-Dec-2-enoyl-[acp] + NADPH + H+ (R04962, EC 1.3.1.10). Catalysed by enoyl-[acyl-carrier protein] reductase I: fabI.
17) Decanoyl-[acp] + Malonyl-[acyl-carrier protein] <=> 3-Oxododecanoyl-[acp]. Decanoyl-[acp] + Malonyl-[acyl-carrier protein] <=> 3-Oxododecanoyl-[acp] + CO2 + Acyl-carrier protein (R04963, EC 2.3.1.41). Catalysed by 3-oxoacyl-[acyl-carrier-protein] synthase I: fabB.
18) 3-Oxododecanoyl-[acp] <=> (3R)-3-Hydroxydodecanoyl-[acyl-carrier protein]. (3R)-3-Hydroxydodecanoyl-[acyl-carrier protein] + NADP+ <=> 3-Oxododecanoyl-[acp] + NADPH + H+ (R04964, EC 1.1.1.100). Catalysed by 3-oxoacyl-[acyl-carrier protein] reductase: fabG.
19) (3R)-3-Hydroxydodecanoyl-[acyl-carrier protein] <=> trans-Dodec-2-enoyl-[acp]. (3R)-3-Hydroxydodecanoyl-[acyl-carrier protein] <=> trans-Dodec-2-enoyl-[acp] + H2O (R04965, EC 4.2.1.59). Catalysed by 3-hydroxyacyl-[acyl-carrier protein] dehydratase / trans-2-decenoyl-[acyl-carrier protein] isomerase: fabA; 3-hydroxyacyl-[acyl-carrier-protein] dehydratase: fabZ.
20) trans-Dodec-2-enoyl-[acp] <=> Dodecanoyl-[acyl-carrier protein]. Dodecanoyl-[acyl-carrier protein] + NAD+ <=> trans-Dodec-2-enoyl-[acp] + NADH + H+ (R04724, EC 1.3.1.9). Catalysed by enoyl-[acyl-carrier protein] reductase I: fabI. Alternatively: Dodecanoyl-[acyl-carrier protein] + NADP+ <=> trans-Dodec-2-enoyl-[acp] + NADPH + H+ (R04725, EC 1.3.1.10). Catalysed by enoyl-[acyl-carrier protein] reductase I: fabI.
21) Dodecanoyl-[acyl-carrier protein] + Malonyl-[acyl-carrier protein] <=> 3-Oxotetradecanoyl-[acp]. Dodecanoyl-[acyl-carrier protein] + Malonyl-[acyl-carrier protein] <=> 3-Oxotetradecanoyl-[acp] + CO2 + Acyl-carrier protein (R04726, EC 2.3.1.41). Catalysed by 3-oxoacyl-[acyl-carrier-protein] synthase I: fabB.
22) 3-Oxotetradecanoyl-[acp] <=> (3R)-3-Hydroxytetradecanoyl-[acyl-carrier protein]. (3R)-3-Hydroxytetradecanoyl-[acyl-carrier protein] + NADP+ <=> 3-Oxotetradecanoyl-[acp] + NADPH + H+ (R04566, EC 1.1.1.100). Catalysed by 3-oxoacyl-[acyl-carrier protein] reductase: fabG.
23) (3R)-3-Hydroxytetradecanoyl-[acyl-carrier protein] <=> trans-Tetradec-2-enoyl-[acp]. (3R)-3-Hydroxytetradecanoyl-[acyl-carrier protein] <=> trans-Tetradec-2-enoyl-[acp] + H2O (R04568, EC 4.2.1.59). Catalysed by 3-hydroxyacyl-[acyl-carrier protein] dehydratase / trans-2-decenoyl-[acyl-carrier protein] isomerase: fabA; 3-hydroxyacyl-[acyl-carrier-protein] dehydratase: fabZ.
24) trans-Tetradec-2-enoyl-[acp] <=> Tetradecanoyl-[acp]. Tetradecanoyl-[acp] + NAD+ <=> trans-Tetradec-2-enoyl-[acp] + NADH + H+ (R04966, EC 1.3.1.9). Catalysed by enoyl-[acyl-carrier protein] reductase I: fabI. Alternatively: Tetradecanoyl-[acp] + NADP+ <=> trans-Tetradec-2-enoyl-[acp] + NADPH + H+ (R04967, EC 1.3.1.10). Catalysed by enoyl-[acyl-carrier protein] reductase I: fabI.
25) Tetradecanoyl-[acp] + Malonyl-[acyl-carrier protein] <=> 3-Oxohexadecanoyl-[acp]. Tetradecanoyl-[acp] + Malonyl-[acyl-carrier protein] <=> 3-Oxohexadecanoyl-[acp] + CO2 + Acyl-carrier protein (R04968, EC 2.3.1.41). Catalysed by 3-oxoacyl-[acyl-carrier-protein] synthase I: fabB.
26) 3-Oxohexadecanoyl-[acp] <=> (3R)-3-Hydroxypalmitoyl-[acyl-carrier protein]. (3R)-3-Hydroxypalmitoyl-[acyl-carrier protein] + NADP+ <=> 3-Oxohexadecanoyl-[acp] + NADPH + H+ (R04543, EC 1.1.1.100). Catalysed by 3-oxoacyl-[acyl-carrier protein] reductase: fabG.
27) (3R)-3-Hydroxypalmitoyl-[acyl-carrier protein] <=> trans-Hexadec-2-enoyl-[acp]. (3R)-3-Hydroxypalmitoyl-[acyl-carrier protein] <=> trans-Hexadec-2-enoyl-[acp] + H2O (R04544, EC 4.2.1.59). Catalysed by 3-hydroxyacyl-[acyl-carrier protein] dehydratase / trans-2-decenoyl-[acyl-carrier protein] isomerase: fabA; 3-hydroxyacyl-[acyl-carrier-protein] dehydratase: fabZ.
28) trans-Hexadec-2-enoyl-[acp] <=> Hexadecanoyl-[acp]. Hexadecanoyl-[acp] + NAD+ <=> trans-Hexadec-2-enoyl-[acp] + NADH + H+ (R04969, EC 1.3.1.9). Catalysed by enoyl-[acyl-carrier protein] reductase I: fabI. Alternatively: Hexadecanoyl-[acp] + NADP+ <=> trans-Hexadec-2-enoyl-[acp] + NADPH + H+ (R04970, EC 1.3.1.10). Catalysed by enoyl-[acyl-carrier protein] reductase I: fabI.

Valine/isoleucine biosynthesis, pyruvate => valine / 2-oxobutanoate => isoleucine (module M00019, complete in this genome):
1) Pyruvate <=> (S)-2-Acetolactate. (S)-2-Acetolactate + CO2 <=> 2 Pyruvate (R00226, EC 2.2.1.6). Catalysed by acetolactate synthase I/II/III large subunit: ilvG (BOBLI757_601); acetolactate synthase II small subunit: ilvM (BOBLI757_600).
2) (S)-2-Acetolactate <=> 3-Hydroxy-3-methyl-2-oxobutanoic acid (R05071, EC 1.1.1.86). Catalysed by ketol-acid reductoisomerase: ilvC (BOBLI757_597).
3) 3-Hydroxy-3-methyl-2-oxobutanoic acid => (R)-2,3-Dihydroxy-3-methylbutanoate. (R)-2,3-Dihydroxy-3-methylbutanoate + NADP+ <=> 3-Hydroxy-3-methyl-2-oxobutanoic acid + NADPH + H+ (R04440, EC 1.1.1.86). Catalysed by ketol-acid reductoisomerase: ilvC.
- Alternative to steps 2-3: (S)-2-Acetolactate => (R)-2,3-Dihydroxy-3-methylbutanoate. (R)-2,3-Dihydroxy-3-methylbutanoate + NADP+ <=> (S)-2-Acetolactate + NADPH + H+ (R04439, EC 1.1.1.86). Catalysed by ketol-acid reductoisomerase: ilvC.
4) (R)-2,3-Dihydroxy-3-methylbutanoate <=> 3-Methyl-2-oxobutanoic acid. (R)-2,3-Dihydroxy-3-methylbutanoate <=> 3-Methyl-2-oxobutanoic acid + H2O (R04441, EC 4.2.1.9). Catalysed by dihydroxy-acid dehydratase: ilvD (BOBLI757_598).
5) 3-Methyl-2-oxobutanoic acid <=> L-Valine. L-Valine + 2-Oxoglutarate <=> 3-Methyl-2-oxobutanoic acid + L-Glutamate (R01214, EC 2.6.1.42). Catalysed by branched-chain amino acid aminotransferase: ilvE (BOBLI757_599).
6) New starting compound: 2-Oxobutanoate <=> (S)-2-Aceto-2-hydroxybutanoate. Pyruvate + 2-Oxobutanoate <=> (S)-2-Aceto-2-hydroxybutanoate + CO2 (R08648, EC 2.2.1.6). Catalysed by acetolactate synthase I/II/III large subunit: ilvG; acetolactate synthase II small subunit: ilvM.
7) (S)-2-Aceto-2-hydroxybutanoate <=> (R)-3-Hydroxy-3-methyl-2-oxopentanoate (R05069, EC 1.1.1.86). Catalysed by ketol-acid reductoisomerase: ilvC.
8) (R)-3-Hydroxy-3-methyl-2-oxopentanoate => (R)-2,3-Dihydroxy-3-methylpentanoate. (R)-2,3-Dihydroxy-3-methylpentanoate + NADP+ <=> (R)-3-Hydroxy-3-methyl-2-oxopentanoate + NADPH + H+ (R05068, EC 1.1.1.86). Catalysed by ketol-acid reductoisomerase: ilvC.
9) (R)-2,3-Dihydroxy-3-methylpentanoate <=> (S)-3-Methyl-2-oxopentanoic acid. (R)-2,3-Dihydroxy-3-methylpentanoate <=> (S)-3-Methyl-2-oxopentanoic acid + H2O (R05070, EC 4.2.1.9). Catalysed by dihydroxy-acid dehydratase: ilvD.
10) (S)-3-Methyl-2-oxopentanoic acid <=> L-Isoleucine. L-Isoleucine + 2-Oxoglutarate <=> (S)-3-Methyl-2-oxopentanoic acid + L-Glutamate (R02199, EC 2.6.1.42). Catalysed by branched-chain amino acid aminotransferase: ilvE.

Histidine biosynthesis, PRPP => histidine (module M00026, complete in this genome):
1) 5-Phospho-alpha-D-ribose 1-diphosphate <=> 1-(5-Phospho-D-ribosyl)-ATP. 1-(5-Phospho-D-ribosyl)-ATP + Diphosphate <=> ATP + 5-Phospho-alpha-D-ribose 1-diphosphate (R01071, EC 2.4.2.17). Catalysed by ATP phosphoribosyltransferase: hisG (BOBLI757_467).
2) 1-(5-Phospho-D-ribosyl)-ATP <=> Phosphoribosyl-AMP. 1-(5-Phospho-D-ribosyl)-ATP + H2O <=> Phosphoribosyl-AMP + Diphosphate (R04035, EC 3.6.1.31). Catalysed by phosphoribosyl-AMP cyclohydrolase / phosphoribosyl-ATP pyrophosphohydrolase: hisI (BOBLI757_474).
3) Phosphoribosyl-AMP <=> 5-(5-Phospho-D-ribosylaminoformimino)-1-(5-phosphoribosyl)-imidazole-4-carboxamide. Phosphoribosyl-AMP + H2O <=> 5-(5-Phospho-D-ribosylaminoformimino)-1-(5-phosphoribosyl)-imidazole-4-carboxamide (R04037, EC 3.5.4.19). Catalysed by phosphoribosyl-AMP cyclohydrolase / phosphoribosyl-ATP pyrophosphohydrolase: hisI.
4) 5-(5-Phospho-D-ribosylaminoformimino)-1-(5-phosphoribosyl)-imidazole-4-carboxamide <=> N-(5'-Phospho-D-1'-ribulosylformimino)-5-amino-1-(5''-phospho-D-ribosyl)-4-imidazolecarboxamide (R04640, EC 5.3.1.16). Catalysed by phosphoribosylformimino-5-aminoimidazole carboxamide ribotide isomerase: hisA (BOBLI757_472).
5) N-(5'-Phospho-D-1'-ribulosylformimino)-5-amino-1-(5''-phospho-D-ribosyl)-4-imidazolecarboxamide <=> D-erythro-1-(Imidazol-4-yl)glycerol 3-phosphate. N-(5'-Phospho-D-1'-ribulosylformimino)-5-amino-1-(5''-phospho-D-ribosyl)-4-imidazolecarboxamide + L-Glutamine <=> D-erythro-1-(Imidazol-4-yl)glycerol 3-phosphate + 1-(5'-Phosphoribosyl)-5-amino-4-imidazolecarboxamide + L-Glutamate (R04558, EC 4.3.2.10). Catalysed by imidazole glycerol-phosphate synthase subunit HisF: hisF (BOBLI757_473); imidazole glycerol-phosphate synthase subunit HisH: hisH (BOBLI757_471).
6) D-erythro-1-(Imidazol-4-yl)glycerol 3-phosphate <=> 3-(Imidazol-4-yl)-2-oxopropyl phosphate. D-erythro-1-(Imidazol-4-yl)glycerol 3-phosphate <=> 3-(Imidazol-4-yl)-2-oxopropyl phosphate + H2O (R03457, EC 4.2.1.19). Catalysed by imidazoleglycerol-phosphate dehydratase / histidinol-phosphatase: hisB (BOBLI757_470).
7) 3-(Imidazol-4-yl)-2-oxopropyl phosphate <=> L-Histidinol phosphate. L-Histidinol phosphate + 2-Oxoglutarate <=> 3-(Imidazol-4-yl)-2-oxopropyl phosphate + L-Glutamate (R03243, EC 2.6.1.9). Catalysed by histidinol-phosphate aminotransferase: hisC (BOBLI757_469).
8) L-Histidinol phosphate <=> L-Histidinol. L-Histidinol phosphate + H2O <=> L-Histidinol + Orthophosphate (R03013, EC 3.1.3.15). Catalysed by imidazoleglycerol-phosphate dehydratase / histidinol-phosphatase: hisB.
9) L-Histidinol <=> L-Histidinal. L-Histidinol + NAD+ <=> L-Histidinal + NADH + H+ (R03012, EC 1.1.1.23). Catalysed by histidinol dehydrogenase: hisD (BOBLI757_468).
10) L-Histidinal <=> L-Histidine. L-Histidinal + H2O + NAD+ <=> L-Histidine + NADH + H+ (R01163, EC 1.1.1.23). Catalysed by histidinol dehydrogenase: hisD.

Methionine biosynthesis, aspartate => homoserine => methionine (module M00017, complete in this genome):
1) L-Aspartate <=> 4-Phospho-L-aspartate. ATP + L-Aspartate <=> ADP + 4-Phospho-L-aspartate (R00480, EC 2.7.2.4). Catalysed by bifunctional aspartokinase / homoserine dehydrogenase 1: thrA (BOBLI757_112).
2) 4-Phospho-L-aspartate <=> L-Aspartate 4-semialdehyde. L-Aspartate 4-semialdehyde + Orthophosphate + NADP+ <=> 4-Phospho-L-aspartate + NADPH + H+ (R02291, EC 1.2.1.11). Catalysed by aspartate-semialdehyde dehydrogenase: asd (BOBLI757_582).
3) L-Aspartate 4-semialdehyde <=> L-Homoserine. L-Homoserine + NAD+ <=> L-Aspartate 4-semialdehyde + NADH + H+ (R01773, EC 1.1.1.3). Catalysed by bifunctional aspartokinase / homoserine dehydrogenase 1: thrA. Alternatively: L-Homoserine + NADP+ <=> L-Aspartate 4-semialdehyde + NADPH + H+ (R01775, EC 1.1.1.3). Catalysed by bifunctional aspartokinase / homoserine dehydrogenase 1: thrA.
4) L-Homoserine <=> O-Succinyl-L-homoserine. Succinyl-CoA + L-Homoserine <=> CoA + O-Succinyl-L-homoserine (R01777, EC 2.3.1.46). Catalysed by homoserine O-succinyltransferase/O-acetyltransferase: metA (BOBLI757_641).
5) O-Succinyl-L-homoserine <=> L-Cystathionine. O-Succinyl-L-homoserine + L-Cysteine <=> L-Cystathionine + Succinate (R03260, EC 2.5.1.48). Catalysed by cystathionine gamma-synthase: metB (BOBLI757_607).
6) From the product of step 3: L-Homoserine <=> O-Phospho-L-homoserine. ATP + L-Homoserine <=> ADP + O-Phospho-L-homoserine (R01771, EC 2.7.1.39). Catalysed by homoserine kinase: thrB (BOBLI757_113).
7) O-Phospho-L-homoserine <=> L-Cystathionine. Reaction R13363. No gene is listed for this step.
8) L-Cystathionine <=> L-Homocysteine. L-Cystathionine + H2O <=> L-Homocysteine + Ammonia + Pyruvate (R01286, EC 4.4.1.13). Catalysed by cysteine-S-conjugate beta-lyase: metC (BOBLI757_068).
9) L-Homocysteine <=> L-Methionine. 5-Methyltetrahydropteroyltri-L-glutamate + L-Homocysteine <=> Tetrahydropteroyltri-L-glutamate + L-Methionine (R04405, EC 2.1.1.14). Catalysed by 5-methyltetrahydropteroyltriglutamate--homocysteine methyltransferase: metE (BOBLI757_637).

Deoxyribonucleotide biosynthesis, ADP/GDP/CDP/UDP => dATP/dGTP/dCTP/dUTP (module M00053, complete in this genome):
1) ADP <=> dADP. dADP + Thioredoxin disulfide + H2O <=> Thioredoxin + ADP (R02017, EC 1.17.4.1). Catalysed by ribonucleoside-diphosphate reductase alpha chain: nrdA (BOBLI757_483); ribonucleoside-diphosphate reductase beta chain: nrdB (BOBLI757_484).
2) dADP <=> dATP. ATP + dADP <=> ADP + dATP (R01137, EC 2.7.4.6). Catalysed by nucleoside-diphosphate kinase: ndk (BOBLI757_539).
3) New starting compound: GDP <=> dGDP. dGDP + Thioredoxin disulfide + H2O <=> GDP + Thioredoxin (R02019, EC 1.17.4.1). Catalysed by ribonucleoside-diphosphate reductase alpha chain: nrdA; ribonucleoside-diphosphate reductase beta chain: nrdB.
4) dGDP <=> dGTP. ATP + dGDP <=> ADP + dGTP (R01857, EC 2.7.4.6). Catalysed by nucleoside-diphosphate kinase: ndk.
5) New starting compound: CDP <=> dCDP. dCDP + Thioredoxin disulfide + H2O <=> Thioredoxin + CDP (R02024, EC 1.17.4.1). Catalysed by ribonucleoside-diphosphate reductase alpha chain: nrdA; ribonucleoside-diphosphate reductase beta chain: nrdB.
6) dCDP <=> dCTP. ATP + dCDP <=> ADP + dCTP (R02326, EC 2.7.4.6). Catalysed by nucleoside-diphosphate kinase: ndk.
7) New starting compound: UDP <=> dUDP. dUDP + Thioredoxin disulfide + H2O <=> Thioredoxin + UDP (R02018, EC 1.17.4.1). Catalysed by ribonucleoside-diphosphate reductase alpha chain: nrdA; ribonucleoside-diphosphate reductase beta chain: nrdB.
8) dUDP <=> dUTP. ATP + dUDP <=> ADP + dUTP (R02331, EC 2.7.4.6). Catalysed by nucleoside-diphosphate kinase: ndk.

Shikimate pathway, phosphoenolpyruvate + erythrose-4P => chorismate (module M00022, complete in this genome):
1) Phosphoenolpyruvate + D-Erythrose 4-phosphate <=> 2-Dehydro-3-deoxy-D-arabino-heptonate 7-phosphate. Phosphoenolpyruvate + D-Erythrose 4-phosphate + H2O <=> 2-Dehydro-3-deoxy-D-arabino-heptonate 7-phosphate + Orthophosphate (R01826, EC 2.5.1.54). Catalysed by 3-deoxy-7-phosphoheptulonate synthase: aroF (BOBLI757_178).
2) 2-Dehydro-3-deoxy-D-arabino-heptonate 7-phosphate <=> 3-Dehydroquinate. 2-Dehydro-3-deoxy-D-arabino-heptonate 7-phosphate <=> 3-Dehydroquinate + Orthophosphate (R03083, EC 4.2.3.4). Catalysed by 3-dehydroquinate synthase: aroB (BOBLI757_578).
3) 3-Dehydroquinate <=> 3-Dehydroshikimate. 3-Dehydroquinate <=> 3-Dehydroshikimate + H2O (R03084, EC 4.2.1.10). Catalysed by 3-dehydroquinate dehydratase II: aroQ (BOBLI757_295).
4) 3-Dehydroshikimate <=> Shikimate. Shikimate + NADP+ <=> 3-Dehydroshikimate + NADPH + H+ (R02413, EC 1.1.1.25). Catalysed by shikimate dehydrogenase: aroE (BOBLI757_222).
5) Shikimate <=> Shikimate 3-phosphate. ATP + Shikimate <=> ADP + Shikimate 3-phosphate (R02412, EC 2.7.1.71). Catalysed by shikimate kinase: aroK (BOBLI757_579).
6) Shikimate 3-phosphate <=> 5-O-(1-Carboxyvinyl)-3-phosphoshikimate. Phosphoenolpyruvate + Shikimate 3-phosphate <=> Orthophosphate + 5-O-(1-Carboxyvinyl)-3-phosphoshikimate (R03460, EC 2.5.1.19). Catalysed by 3-phosphoshikimate 1-carboxyvinyltransferase: aroA (BOBLI757_385).
7) 5-O-(1-Carboxyvinyl)-3-phosphoshikimate <=> Chorismate. 5-O-(1-Carboxyvinyl)-3-phosphoshikimate <=> Chorismate + Orthophosphate (R01714, EC 4.2.3.5). Catalysed by chorismate synthase: aroC (BOBLI757_505).

Tryptophan biosynthesis, chorismate => tryptophan (module M00023, complete in this genome):
1) Chorismate <=> Anthranilate. Chorismate + Ammonia <=> Anthranilate + Pyruvate + H2O (R00985, EC 4.1.3.27). Catalysed by anthranilate synthase component I: trpE (BOBLI757_429); anthranilate synthase component II: trpG (BOBLI757_430). Alternatively: Chorismate + L-Glutamine <=> Anthranilate + Pyruvate + L-Glutamate (R00986, EC 4.1.3.27). Catalysed by anthranilate synthase component I: trpE; anthranilate synthase component II: trpG.
2) Anthranilate <=> N-(5-Phospho-D-ribosyl)anthranilate. N-(5-Phospho-D-ribosyl)anthranilate + Diphosphate <=> Anthranilate + 5-Phospho-alpha-D-ribose 1-diphosphate (R01073, EC 2.4.2.18). Catalysed by anthranilate phosphoribosyltransferase: trpD (BOBLI757_431).
3) N-(5-Phospho-D-ribosyl)anthranilate <=> 1-(2-Carboxyphenylamino)-1-deoxy-D-ribulose 5-phosphate (R03509, EC 5.3.1.24). Catalysed by indole-3-glycerol phosphate synthase / phosphoribosylanthranilate isomerase: trpC (BOBLI757_432).
4) 1-(2-Carboxyphenylamino)-1-deoxy-D-ribulose 5-phosphate <=> Indoleglycerol phosphate. 1-(2-Carboxyphenylamino)-1-deoxy-D-ribulose 5-phosphate <=> Indoleglycerol phosphate + CO2 + H2O (R03508, EC 4.1.1.48). Catalysed by indole-3-glycerol phosphate synthase / phosphoribosylanthranilate isomerase: trpC.
5) Indoleglycerol phosphate <=> L-Tryptophan. L-Serine + Indoleglycerol phosphate <=> L-Tryptophan + D-Glyceraldehyde 3-phosphate + H2O (R02722, EC 4.2.1.20). Catalysed by tryptophan synthase alpha chain: trpA (BOBLI757_434); tryptophan synthase beta chain: trpB (BOBLI757_433).

Guanine ribonucleotide biosynthesis, IMP => GDP,GTP (module M00050, complete in this genome):
1) IMP <=> Xanthosine 5'-phosphate. IMP + NAD+ + H2O <=> Xanthosine 5'-phosphate + NADH + H+ (R01130, EC 1.1.1.205). Catalysed by IMP dehydrogenase: guaB (BOBLI757_531).
2) Xanthosine 5'-phosphate <=> GMP. ATP + Xanthosine 5'-phosphate + Ammonia <=> AMP + Diphosphate + GMP (R01230, EC 6.3.5.2). Catalysed by GMP synthase (glutamine-hydrolysing): guaA (BOBLI757_530). Alternatively: ATP + Xanthosine 5'-phosphate + L-Glutamine + H2O <=> AMP + Diphosphate + GMP + L-Glutamate (R01231, EC 6.3.5.2). Catalysed by GMP synthase (glutamine-hydrolysing): guaA.
3) GMP <=> GDP. ATP + GMP <=> ADP + GDP (R00332, EC 2.7.4.8). Catalysed by guanylate kinase: gmk (BOBLI757_628).
4) GDP <=> GTP. ATP + GDP <=> ADP + GTP (R00330, EC 2.7.4.6). Catalysed by nucleoside-diphosphate kinase: ndk.

Pyrimidine ribonucleotide biosynthesis, UMP => UDP/UTP,CDP/CTP (module M00052, complete in this genome):
1) UMP <=> UDP. ATP + UMP <=> ADP + UDP (R00158, EC 2.7.4.22). Catalysed by uridylate kinase: pyrH (BOBLI757_275).
2) UDP <=> UTP. ATP + UDP <=> ADP + UTP (R00156, EC 2.7.4.6). Catalysed by nucleoside-diphosphate kinase: ndk.
3) UTP <=> CTP. ATP + UTP + Ammonia <=> ADP + Orthophosphate + CTP (R00571, EC 6.3.4.2). Catalysed by CTP synthase: pyrG (BOBLI757_156). Alternatively: ATP + UTP + L-Glutamine + H2O <=> ADP + Orthophosphate + CTP + L-Glutamate (R00573, EC 6.3.4.2). Catalysed by CTP synthase: pyrG.
4) CTP <=> CDP. ATP + CDP <=> ADP + CTP (R00570, EC 2.7.4.6). Catalysed by nucleoside-diphosphate kinase: ndk.

Citrate cycle, second carbon oxidation, 2-oxoglutarate => oxaloacetate (module M00011, complete in this genome):
1) 2-Oxoglutarate + Enzyme N6-(lipoyl)lysine => [Dihydrolipoyllysine-residue succinyltransferase] S-succinyldihydrolipoyllysine. 2-Oxoglutarate + Thiamin diphosphate <=> 3-Carboxy-1-hydroxypropyl-ThPP + CO2 (R00621, EC 1.2.4.2). Catalysed by 2-oxoglutarate dehydrogenase E1 component: sucA (BOBLI757_336). Then: 3-Carboxy-1-hydroxypropyl-ThPP + Enzyme N6-(lipoyl)lysine <=> [Dihydrolipoyllysine-residue succinyltransferase] S-succinyldihydrolipoyllysine + Thiamin diphosphate (R03316, EC 1.2.4.2). Catalysed by 2-oxoglutarate dehydrogenase E1 component: sucA. Alternatively: 2-Oxoglutarate + Enzyme N6-(lipoyl)lysine <=> [Dihydrolipoyllysine-residue succinyltransferase] S-succinyldihydrolipoyllysine + CO2 (R01700, EC 1.2.4.2). Catalysed by 2-oxoglutarate dehydrogenase E1 component: sucA.
2) [Dihydrolipoyllysine-residue succinyltransferase] S-succinyldihydrolipoyllysine => Succinyl-CoA + Enzyme N6-(dihydrolipoyl)lysine. Succinyl-CoA + Enzyme N6-(dihydrolipoyl)lysine <=> CoA + [Dihydrolipoyllysine-residue succinyltransferase] S-succinyldihydrolipoyllysine (R02570, EC 2.3.1.61). Catalysed by 2-oxoglutarate dehydrogenase E2 component (dihydrolipoamide succinyltransferase): sucB (BOBLI757_337).
3) Enzyme N6-(dihydrolipoyl)lysine <=> Enzyme N6-(lipoyl)lysine. Enzyme N6-(dihydrolipoyl)lysine + NAD+ <=> Enzyme N6-(lipoyl)lysine + NADH + H+ (R07618, EC 1.8.1.4). Catalysed by dihydrolipoyl dehydrogenase: lpdA (BOBLI757_151).
4) Succinyl-CoA <=> Succinate. ATP + Succinate + CoA <=> ADP + Orthophosphate + Succinyl-CoA (R00405, EC 6.2.1.5). Catalysed by succinyl-CoA synthetase alpha subunit: sucD (BOBLI757_339); succinyl-CoA synthetase beta subunit: sucC (BOBLI757_338).
5) Succinate <=> Fumarate. Quinone + Succinate <=> Hydroquinone + Fumarate (R02164, EC 1.3.5.1). Catalysed by succinate dehydrogenase flavoprotein subunit: sdhA (BOBLI757_334); succinate dehydrogenase iron-sulfur subunit: sdhB (BOBLI757_335); succinate dehydrogenase cytochrome b subunit: sdhC (BOBLI757_332); succinate dehydrogenase membrane anchor subunit: sdhD (BOBLI757_333).
6) Fumarate <=> (S)-Malate. (S)-Malate <=> Fumarate + H2O (R01082, EC 4.2.1.2). Catalysed by fumarate hydratase, class II: fumC (BOBLI757_376).
7) (S)-Malate <=> Oxaloacetate. (S)-Malate + Quinone <=> Oxaloacetate + Hydroquinone (R00361, EC 1.1.5.4). Catalysed by malate dehydrogenase (quinone): mqo (BOBLI757_532).

Pentose phosphate pathway, oxidative phase, glucose-6P => ribulose-5P (module M00006, complete in this genome):
1) beta-D-Glucose 6-phosphate <=> D-Glucono-1,5-lactone 6-phosphate. beta-D-Glucose 6-phosphate + NADP+ <=> D-Glucono-1,5-lactone 6-phosphate + NADPH + H+ (R02736, EC 1.1.1.363, 1.1.1.49). Catalysed by glucose-6-phosphate 1-dehydrogenase: zwf (BOBLI757_455). Alternatively: beta-D-Glucose 6-phosphate + NAD+ <=> D-Glucono-1,5-lactone 6-phosphate + NADH + H+ (R10907, EC 1.1.1.363). Catalysed by glucose-6-phosphate 1-dehydrogenase: zwf.
2) D-Glucono-1,5-lactone 6-phosphate <=> 6-Phospho-D-gluconate. D-Glucono-1,5-lactone 6-phosphate + H2O <=> 6-Phospho-D-gluconate (R02035, EC 3.1.1.31). Catalysed by 6-phosphogluconolactonase: pgl (BOBLI757_347).
3) 6-Phospho-D-gluconate <=> D-Ribulose 5-phosphate. 6-Phospho-D-gluconate + NADP+ <=> D-Ribulose 5-phosphate + CO2 + NADPH + H+ (R01528, EC 1.1.1.44). Catalysed by 6-phosphogluconate dehydrogenase: gnd (BOBLI757_475). Alternatively: 6-Phospho-D-gluconate + NAD+ <=> D-Ribulose 5-phosphate + CO2 + NADH + H+ (R10221, EC 1.1.1.343). Catalysed by 6-phosphogluconate dehydrogenase: gnd.

Pentose phosphate pathway, non-oxidative phase, fructose-6P => ribose-5P (module M00007, complete in this genome):
1) D-Fructose 6-phosphate + D-Glyceraldehyde 3-phosphate <=> D-Erythrose 4-phosphate + D-Xylulose 5-phosphate (R01067, EC 2.2.1.1). Catalysed by transketolase: tktA (BOBLI757_520).
2) D-Erythrose 4-phosphate + D-Fructose 6-phosphate <=> Sedoheptulose 7-phosphate + D-Glyceraldehyde 3-phosphate. Sedoheptulose 7-phosphate + D-Glyceraldehyde 3-phosphate <=> D-Erythrose 4-phosphate + D-Fructose 6-phosphate (R08575, EC 2.2.1.2). Catalysed by transaldolase: talA (BOBLI757_519).
3) Sedoheptulose 7-phosphate + D-Glyceraldehyde 3-phosphate <=> D-Ribose 5-phosphate + D-Xylulose 5-phosphate (R01641, EC 2.2.1.1). Catalysed by transketolase: tktA.
4) D-Xylulose 5-phosphate <=> D-Ribulose 5-phosphate. D-Ribulose 5-phosphate <=> D-Xylulose 5-phosphate (R01529, EC 5.1.3.1). Catalysed by ribulose-phosphate 3-epimerase: rpe (BOBLI757_577).
5) D-Ribulose 5-phosphate <=> D-Ribose 5-phosphate. D-Ribose 5-phosphate <=> D-Ribulose 5-phosphate (R01056, EC 5.3.1.6). Catalysed by ribose 5-phosphate isomerase A: rpiA (BOBLI757_256).

Adenine ribonucleotide biosynthesis, IMP => ADP,ATP (module M00049, complete in this genome):
1) IMP <=> N6-(1,2-Dicarboxyethyl)-AMP. GTP + IMP + L-Aspartate <=> GDP + Orthophosphate + N6-(1,2-Dicarboxyethyl)-AMP (R01135, EC 6.3.4.4). Catalysed by adenylosuccinate synthase: purA (BOBLI757_084).
2) N6-(1,2-Dicarboxyethyl)-AMP <=> AMP. N6-(1,2-Dicarboxyethyl)-AMP <=> Fumarate + AMP (R01083, EC 4.3.2.2). Catalysed by adenylosuccinate lyase: purB (BOBLI757_395).
3) AMP <=> ADP. ATP + AMP <=> 2 ADP (R00127, EC 2.7.4.3). Catalysed by adenylate kinase: adk (BOBLI757_306).
4) ADP <=> ATP. ATP + NDP <=> ADP + Nucleoside triphosphate (R00331, EC 2.7.4.6). Catalysed by nucleoside-diphosphate kinase: ndk.

Assimilatory sulfate reduction, sulfate => H2S (module M00176, complete in this genome):
1) Sulfate <=> Adenylyl sulfate. ATP + Sulfate <=> Diphosphate + Adenylyl sulfate (R00529, EC 2.7.7.4). Catalysed by sulfate adenylyltransferase subunit 1: cysN (BOBLI757_163); sulfate adenylyltransferase subunit 2: cysD (BOBLI757_162).
2) Adenylyl sulfate <=> 3'-Phosphoadenylyl sulfate. ATP + Adenylyl sulfate <=> ADP + 3'-Phosphoadenylyl sulfate (R00509, EC 2.7.1.25). Catalysed by adenylylsulfate kinase: cysC (BOBLI757_164).
3) 3'-Phosphoadenylyl sulfate <=> Sulfite. Thioredoxin + 3'-Phosphoadenylyl sulfate <=> Thioredoxin disulfide + Sulfite + Adenosine 3',5'-bisphosphate (R02021, EC 1.8.4.8). Catalysed by phosphoadenosine phosphosulfate reductase: cysH (BOBLI757_160).
4) Sulfite <=> Hydrogen sulfide. Hydrogen sulfide + 3 NADP+ + 3 H2O <=> Sulfite + 3 NADPH + 3 H+ (R00858, EC 1.8.1.2). Catalysed by sulfite reductase (NADPH) flavoprotein alpha-component: cysJ (BOBLI757_158); sulfite reductase (NADPH) hemoprotein beta-component: cysI (BOBLI757_159).

Leucine biosynthesis, 2-oxoisovalerate => 2-oxoisocaproate (module M00432, complete in this genome):
1) 3-Methyl-2-oxobutanoic acid + Acetyl-CoA <=> alpha-Isopropylmalate. alpha-Isopropylmalate + CoA <=> Acetyl-CoA + 3-Methyl-2-oxobutanoic acid + H2O (R01213, EC 2.3.3.13). Catalysed by 2-isopropylmalate synthase: leuA (BOBLI757_130).
2) alpha-Isopropylmalate => (2R,3S)-3-Isopropylmalate. alpha-Isopropylmalate <=> 2-Isopropylmaleate + H2O (R03968, EC 4.2.1.33). Catalysed by 3-isopropylmalate/(R)-2-methylmalate dehydratase large subunit: leuC (BOBLI757_132); 3-isopropylmalate/(R)-2-methylmalate dehydratase small subunit: leuD (BOBLI757_133). Then: (2R,3S)-3-Isopropylmalate <=> 2-Isopropylmaleate + H2O (R04001, EC 4.2.1.33). Catalysed by 3-isopropylmalate/(R)-2-methylmalate dehydratase large subunit: leuC; 3-isopropylmalate/(R)-2-methylmalate dehydratase small subunit: leuD.
3) (2R,3S)-3-Isopropylmalate <=> 4-Methyl-2-oxopentanoate. (2R,3S)-3-Isopropylmalate + NAD+ <=> (2S)-2-Isopropyl-3-oxosuccinate + NADH + H+ (R04426, EC 1.1.1.85). Catalysed by 3-isopropylmalate dehydrogenase: leuB (BOBLI757_131). Then: 4-Methyl-2-oxopentanoate + CO2 <=> (2S)-2-Isopropyl-3-oxosuccinate (R01652). Non-enzymatic.

Fatty acid biosynthesis, initiation (module M00082, complete in this genome):
1) Acetyl-CoA <=> Malonyl-CoA. ATP + Acetyl-CoA + HCO3- <=> ADP + Orthophosphate + Malonyl-CoA (R00742, EC 6.4.1.2). Catalysed by acetyl-CoA carboxylase, biotin carboxylase subunit: accC (BOBLI757_297); acetyl-CoA carboxylase carboxyl transferase subunit alpha: accA (BOBLI757_289); acetyl-CoA carboxylase carboxyl transferase subunit beta: accD (BOBLI757_500); acetyl-CoA carboxylase biotin carboxyl carrier protein: accB (BOBLI757_296).
2) Malonyl-CoA <=> Malonyl-[acyl-carrier protein]. Malonyl-CoA + Acyl-carrier protein <=> CoA + Malonyl-[acyl-carrier protein] (R01626, EC 2.3.1.39). Catalysed by [acyl-carrier-protein] S-malonyltransferase: fabD (BOBLI757_408).
3) From the substrate of step 1: Acetyl-CoA <=> Acetyl-[acyl-carrier protein]. Reaction R01624. No gene is listed for this step.
4) Acetyl-[acyl-carrier protein] + Malonyl-[acyl-carrier protein] <=> Acetoacetyl-[acp]. Reaction R04355 (fabB), as in step 1 of module M00083.
- Alternative to steps 3-4: Acetyl-CoA + Malonyl-[acyl-carrier protein] <=> Acetoacetyl-[acp]. Acetyl-CoA + Malonyl-[acyl-carrier protein] <=> Acetoacetyl-[acp] + CoA + CO2 (R10707, EC 2.3.1.180). Catalysed by 3-oxoacyl-[acyl-carrier-protein] synthase III: fabH (BOBLI757_409).

Phosphatidylethanolamine (PE) biosynthesis, PA => PS => PE (module M00093, complete in this genome):
1) Phosphatidate <=> CDP-diacylglycerol. CTP + Phosphatidate <=> Diphosphate + CDP-diacylglycerol (R01799, EC 2.7.7.41). Catalysed by phosphatidate cytidylyltransferase: cdsA (BOBLI757_279).
2) CDP-diacylglycerol <=> Phosphatidylserine. CDP-diacylglycerol + L-Serine <=> CMP + Phosphatidylserine (R01800, EC 2.7.8.8). Catalysed by CDP-diacylglycerol---serine O-phosphatidyltransferase: pssA (BOBLI757_557).
3) Phosphatidylserine <=> Phosphatidylethanolamine. Phosphatidylserine <=> Phosphatidylethanolamine + CO2 (R02055, EC 4.1.1.65). Catalysed by phosphatidylserine decarboxylase: psd (BOBLI757_075).

Cysteine biosynthesis, serine => cysteine (module M00021, complete in this genome):
1) L-Serine <=> O-Acetyl-L-serine. L-Serine + Acetyl-CoA <=> O-Acetyl-L-serine + CoA (R00586, EC 2.3.1.30). Catalysed by serine O-acetyltransferase: cysE (BOBLI757_612).
2) O-Acetyl-L-serine + Hydrogen sulfide <=> L-Cysteine. O-Acetyl-L-serine + Hydrogen sulfide <=> L-Cysteine + Acetate (R00897, EC 2.5.1.47). Catalysed by cysteine synthase: cysK (BOBLI757_512).
